One subsystem of AGORA2 Bacillus atrophaeus UCMB 5137, a genome-scale metabolic model of Bacillus atrophaeus UCMB 5137, version 2.01: 40 reactions and 65 genes.

- 1-Pyrroline-4-hydroxy-2-carboxylate + H2O + H+ <=> 2,5-Dioxopentanoate + Ammonium in the cytosol. 1-Pyrroline-4-hydroxy-2-carboxylate aminohydrolase (decyclizing) (EC 3.5.4.22), encoded by D068_RS09220.
- 5-Deoxyadenosine + H2O => 5-deoxyribose + Adenine in the cytosol. 5-deoxyadenosine nuclosidase, no gene assigned.
- N(2)-acetyl-L-ornithine + Carbamoyl phosphate => N-Acetyl-L-citrulline + phosphate in the cytosol. N-acetylornithine carbamoyltransferase (EC 2.1.3.9), encoded by WP_010788814.1 or D068_RS07485.
- N(2)-acetyl-L-ornithine + 2-Oxoglutarate <=> 2-acetamido-5-oxopentanoate + L-glutamate in the cytosol. acetylornithine transaminase (EC 2.6.1.11), encoded by D068_RS03775.
- ATP + L-glutamate => ADP + L-Glutamate 5-phosphate in the cytosol. glutamate 5-kinase (EC 2.7.2.11), encoded by WP_010788381.1 or WP_010788878.1 or D068_RS07890 or D068_RS04760.
- L-Glutamate 5-phosphate + H+ + NADPH <=> L-Glutamate 5-semialdehyde + NADP+ + phosphate in the cytosol. Glutamate-5-semialdehyde dehydrogenase, reversible (EC 1.2.1.41), encoded by D068_RS04765.
- N(2)-acetyl-L-ornithine + L-glutamate <=> N-acetyl-L-glutamate(2-) + Ornithine in the cytosol. ornithine transacetylase (EC 2.3.1.35), encoded by D068_RS03765 or WP_010788664.1.
- N-acetyl-L-glutamate(2-) + ATP => N-acetyl-L-gamma-glutamyl phosphate(3-) + ADP in the cytosol. acetylglutamate kinase (EC 2.7.2.8), encoded by (WP_010788220.1 or D068_RS03770) or (WP_010788220.1 or D068_RS03770).
- 4-Aminobutanoate + L-arginine <=> 4-Guanidinobutanoate + Ornithine in the cytosol. L-Arginine:glycine amidinotransferase, encoded by D068_RS17385.
- 2-Oxoglutarate + Ornithine => L-Glutamate 5-semialdehyde + L-glutamate in the cytosol. ornithine transaminase (EC 2.6.1.13), encoded by D068_RS18900.
- S-Adenosyl-L-methionine + H+ => S-Adenosylmethioninamine + CO2 in the cytosol. Adenosylmethionine Decarboxylase (EC 4.1.1.50), encoded by D068_RS13115.
- Allophanate + H2O + 3 H+ => 2 CO2 + 2 Ammonium in the cytosol. allophanate hydrolase (EC 3.5.1.54), encoded by (WP_010789680.1 or WP_010789679.1) or (D068_RS11805 and D068_RS11800).
- 4-Guanidinobutanamide + H2O => 4-Guanidinobutanoate + Ammonium in the cytosol. amidase (EC 3.5.1.4), encoded by WP_010788424.1 or D068_RS05010.
- H2O + 2-Phenylacetamide => Ammonium + phenylacetate in the cytosol. amidase (EC 3.5.1.4), encoded by WP_010788424.1 or D068_RS05010.
- Acetamide + H2O => Acetate + Ammonium in the cytosol. amidase (EC 3.5.1.4), encoded by D068_RS05010 or WP_010788424.1.
- Acrylamide + H2O => acrylate + Ammonium in the cytosol. amidase (EC 3.5.1.4), encoded by WP_010788424.1 or D068_RS05010.
- L-arginine + H+ => agmatinium(2+) + CO2 in the cytosol. arginine decarboxylase (EC 4.1.1.19), encoded by WP_010788491.1 or D068_RS05550.
- agmatinium(2+) + H2O => Putrescine + Urea in the cytosol. agmatinase (EC 3.5.3.11), encoded by WP_035175335.1 or D068_RS17600.
- Putrescine + Spermidine <=> trimethylenediaminium + Homospermidine in the cytosol. Spermidine:putrescine 4-aminobutyltransferase, encoded by AAHT65_RS20570 or D068_RS04110.
- 2 Putrescine <=> Homospermidine + Ammonium in the cytosol. Putrescine:putrescine 4-aminobutyltransferase (ammonia-forming), encoded by D068_RS04110 or AAHT65_RS20570.
- H2O + 2 H+ + Urea => CO2 + 2 Ammonium in the cytosol. urease (EC 3.5.1.5), encoded by D068_RS17155 and D068_RS17160 and D068_RS17150.
- creatinine + H2O + H+ <=> N-Methylhydantoin + Ammonium in the cytosol. Creatinine iminohydrolase, encoded by D068_RS09210.
- 2-Oxoglutarate + erythro-4-hydroxy-L-glutamate(1-) => 4-hydroxy-2-oxoglutarate(2-) + L-glutamate in the cytosol. L-Erythro-4-Hydroxyglutamate:2-Oxoglutarate Aminotransferase (EC 2.6.1.1), encoded by WP_010789731.1 or D068_RS00035 or D068_RS08770 or D068_RS19860 or WP_010787615.1 or D068_RS10735 or WP_010787665.1 or WP_010788192.1 or WP_010787481.1 or WP_010787642.1 or D068_RS00185.
- 4-hydroxy-2-oxoglutarate(2-) <=> glyoxylate + Pyruvate in the cytosol. 2-dehydro-3-deoxy-phosphogluconate aldolase (EC 4.1.2.14), encoded by (D068_RS08640 and D068_RS08640) or D068_RS08640.
- gamma-glutamyl-gamma-butyraldehyde + H2O + NADP+ <=> gamma-glutamyl-gamma aminobutyric acid + 2 H+ + NADPH in the cytosol. gamma-glutamyl-gamma aminobutyric acid dehydrogenase (EC 1.2.1.-), encoded by D068_RS06600 or WP_010788639.1.
- gamma-glutamyl-gamma-butyraldehyde + H2O + NAD+ <=> gamma-glutamyl-gamma aminobutyric acid + 2 H+ + NADH in the cytosol. Gamma-glutamyl-gamma aminobutyric acid dehydrogenase, NAD (EC 1.2.1.-), encoded by D068_RS06600 or WP_010788639.1.
- 5-Methylthioadenosine + H2O => 5-Methylthio-D-ribose + Adenine in the cytosol. methylthioadenosine nucleosidase (EC 3.2.2.16), encoded by D068_RS14045 and D068_RS14045.
- 5-Methylthio-D-ribose + ATP => 5-Methylthio-5-deoxy-D-ribose 1-phosphate + ADP + H+ in the cytosol. 5-methylthioribose kinase (EC 2.7.1.100), encoded by D068_RS05005 or WP_010788423.1.
- 5-Methylthio-5-deoxy-D-ribose 1-phosphate <=> 5-Methylthio-5-deoxy-D-ribulose 1-phosphate in the cytosol. 5-Methylthioribose-1-Phosphate Isomerase (EC 5.3.1.23), encoded by D068_RS05000.
- 5-Methylthio-5-deoxy-D-ribulose 1-phosphate => 2,3-diketo-5-methylthio-1-phosphopentane + H2O in the cytosol. 5-Methylthio-5-Deoxy-D-Ribulose 1-Phosphate Dehydratase (EC 4.2.1.109), encoded by WP_010788428.1 or D068_RS05030.
- L-arginine + H+ + NADPH + O2 => H2O + NADP+ + N-(omega)-Hydroxyarginine in the cytosol. Nitric Oxide Synthase (Intermediate Forming) (EC 1.14.13.39), encoded by D068_RS02090 or WP_010787930.1.
- NADPH + 2 N-(omega)-Hydroxyarginine + 2 O2 => 2 L-citrulline + 2 H2O + H+ + NADP+ + 2 Nitric oxide in the cytosol. N-(omega)-Hydroxyarginine,NADPH:oxygen oxidoreductase (nitric-oxide-forming) (EC 1.14.13.165), encoded by D068_RS02090 or WP_010787930.1.
- NADP+ + L-proline <=> 1-Pyrroline-5-carboxylate + 2 H+ + NADPH in the cytosol. L-ProlineNADP+ 5-oxidoreductase (EC 1.5.1.2), encoded by D068_RS04650 or (WP_010789141.1 or D068_RS07895 or WP_073991399.1 or WP_010788364.1 or D068_RS09515) or D068_RS10405.
- NAD+ + L-proline => 1-Pyrroline-5-carboxylate + 2 H+ + NADH in the cytosol. L-ProlineNAD+ 5-Oxidoreductase (EC 1.5.1.2, 1.5.99.8), encoded by D068_RS04650 or (WP_010788364.1 or D068_RS09515 or WP_010789141.1 or D068_RS07895 or WP_073991399.1).
- FAD + L-proline => 1-Pyrroline-5-carboxylate + FADH2 + H+ in the cytosol. Proline Dehydrogenase (EC 1.5.-.-, 1.5.99.8), encoded by D068_RS15245 or D068_RS11320.
- Acetyl-CoA + Spermidine => N(1)-acetylspermidinium(2+) + CoA + H+ in the cytosol. Spermidine acetyltransferase (EC 2.3.1.57), encoded by speG or D068_RS16080.
- Acetyl-CoA + Spermidine => CoA + H+ + N(8)-acetylspermidinium(2+) in the cytosol. Spermidine acetyltransferase (N8) (EC 2.3.1.57, 2.6.1.29), encoded by D068_RS16080 or speG.
- L-1-Pyrroline-3-hydroxy-5-carboxylate + 2 H+ + NADH <=> trans-4-hydroxy-L-proline + NAD+ in the cytosol. L-hydroxyproline oxidase (NAD), reversible (EC 1.5.1.2, 1.5.1.12), encoded by D068_RS04650.
- L-1-Pyrroline-3-hydroxy-5-carboxylate + 2 H+ + NADPH <=> trans-4-hydroxy-L-proline + NADP+ in the cytosol. L-hydroxyproline oxidase (NADP), reversible (EC 1.5.1.2, 1.5.1.12), encoded by D068_RS04650.
- trans-4-hydroxy-L-proline + FAD => L-1-Pyrroline-3-hydroxy-5-carboxylate + FADH2 + H+ in the cytosol. Proline dehydrogenase (trans-4-Hydroxy-L-proline), irreversible, encoded by D068_RS15245 or D068_RS11320.

Subsystem: Arginine and proline metabolism